Cardiolipin Biosynthesis CL(16:1(9Z)/18:1(9Z)/16:1(9Z)/22:5(7Z,10Z,13Z,16Z,19Z)) (SMP0027690, PW028567)

Organism: Homo sapiens
Category: Metabolic

Description
Cardiolipin (CL) is an important component of the inner mitochondrial membrane where it constitutes about 20% of the total lipid composition. It is essential for the optimal function of numerous enzymes that are involved in mitochondrial energy metabolism. (Wikipedia) Cardiolipin biosynthesis occurs mainly in the mitochondria, but there also exists an alternative synthesis route for CDP-diacylglycerol that takes place in the endoplasmic reticulum. This second route may supplement this pathway. All membrane-localized enzymes are coloured dark green in the image. First, dihydroxyacetone phosphate (or glycerone phosphate) from glycolysis is used by the cytosolic enzyme glycerol-3-phosphate dehydrogenase [NAD(+)] to synthesize sn-glycerol 3-phosphate. Second, the mitochondrial outer membrane enzyme glycerol-3-phosphate acyltransferase esterifies an acyl-group to the sn-1 position of sn-glycerol 3-phosphate to form 1-acyl-sn-glycerol 3-phosphate (lysophosphatidic acid or LPA). Third, the enzyme 1-acyl-sn-glycerol-3-phosphate acyltransferase converts LPA into phosphatidic acid (PA or 1,2-diacyl-sn-glycerol 3-phosphate) by esterifying an acyl-group to the sn-2 position of the glycerol backbone. PA is then transferred to the inner mitochondrial membrane to continue cardiolipin synthesis. Fourth, magnesium-dependent phosphatidate cytidylyltransferase catalyzes the conversion of PA into CDP-diacylglycerol. Fifth, CDP-diacylglycerol--glycerol-3-phosphate 3-phosphatidyltransferase synthesizes phosphatidylglycerophosphate (PGP). Sixth, phosphatidylglycerophosphatase and protein-tyrosine phosphatase dephosphorylates PGP to form phosphatidylglycerol (PG). Last, cardiolipin synthase catalyzes the synthesis of cardiolipin by transferring a phosphatidyl group from a second CDP-diacylglycerol to PG. It requires a divalent metal cation cofactor.

Proteins
Phosphatidate cytidylyltransferase 2 (CDS2, O95674); Cardiolipin synthase (CRLS1, Q9UJA2); CDP-diacylglycerol--glycerol-3-phosphate 3-phosphatidyltransferase, mitochondrial (PGS1, Q32NB8); Glycerol-3-phosphate acyltransferase 1, mitochondrial (GPAM, Q9HCL2); Glycerol-3-phosphate dehydrogenase [NAD(+)], cytoplasmic (GPD1, P21695); Phosphatidylglycerophosphatase and protein-tyrosine phosphatase 1 (PTPMT1, Q8WUK0); 1-acyl-sn-glycerol-3-phosphate acyltransferase epsilon (AGPAT5, Q9NUQ2)

Metabolites
CDP-DG(16:1(9Z)/18:1(9Z)); CDP-DG(16:1(9Z)/22:5(7Z,10Z,13Z,16Z,19Z)); CL(16:1(9Z)/18:1(9Z)/16:1(9Z)/22:5(7Z,10Z,13Z,16Z,19Z)); Coenzyme A; Cytidine monophosphate; Cytidine triphosphate; Dihydroxyacetone phosphate; Glycerol 3-phosphate; Hydrogen Ion; LPA(16:1(9Z)/0:0); NAD; NADH; Oleoyl-CoA; PA(16:1(9Z)/18:1(9Z)); PG(16:1(9Z)/18:1(9Z)); PGP(16:1(9Z)/18:1(9Z)); Palmitoleyl-CoA; Phosphate; Pyrophosphate; Water

Reactions
1. NADH + Dihydroxyacetone phosphate + Hydrogen Ion => NAD + Glycerol 3-phosphate; catalysed by Glycerol-3-phosphate dehydrogenase [NAD(+)], cytoplasmic (GPD1)
2. Palmitoleyl-CoA + Glycerol 3-phosphate => Coenzyme A + LPA(16:1(9Z)/0:0); catalysed by Glycerol-3-phosphate acyltransferase 1, mitochondrial (GPAM)
3. LPA(16:1(9Z)/0:0) + Oleoyl-CoA => PA(16:1(9Z)/18:1(9Z)) + Coenzyme A; catalysed by 1-acyl-sn-glycerol-3-phosphate acyltransferase epsilon (AGPAT5)
4. PA(16:1(9Z)/18:1(9Z)) + Cytidine triphosphate => Pyrophosphate + CDP-DG(16:1(9Z)/18:1(9Z)); catalysed by Phosphatidate cytidylyltransferase 2 (CDS2); EC 2.7.7.41
5. Glycerol 3-phosphate + CDP-DG(16:1(9Z)/18:1(9Z)) => Cytidine monophosphate + PGP(16:1(9Z)/18:1(9Z)); catalysed by CDP-diacylglycerol--glycerol-3-phosphate 3-phosphatidyltransferase, mitochondrial (PGS1); EC 2.7.8.5
6. Water + PGP(16:1(9Z)/18:1(9Z)) => PG(16:1(9Z)/18:1(9Z)) + Phosphate; catalysed by Phosphatidylglycerophosphatase and protein-tyrosine phosphatase 1 (PTPMT1)
7. PG(16:1(9Z)/18:1(9Z)) + CDP-DG(16:1(9Z)/22:5(7Z,10Z,13Z,16Z,19Z)) => Cytidine monophosphate + CL(16:1(9Z)/18:1(9Z)/16:1(9Z)/22:5(7Z,10Z,13Z,16Z,19Z)); catalysed by Cardiolipin synthase (CRLS1)

Linked pathways
Glycolysis via Dihydroxyacetone phosphate

References
PMID 16678169, PMID 21173190, PMID 22409430, PMID 18238778, PMID 16460752, PMID 24549054, PMID 7772607, PMID 14702039, PMID 17974005